Pentose phosphate pathway - Lysobacter antibioticus 76
KEGG pathway lab00030
Organism: Lysobacter antibioticus 76 (Prokaryotes > Bacteria > other Gammaproteobacteria > Lysobacter)
Genes are placed on KEGG's reference pathway by orthology. The organism may not use every step.
Class: Metabolism > Carbohydrate metabolism

The pentose phosphate pathway is a process of glucose turnover that produces NADPH as reducing equivalents and pentoses as essential parts of nucleotides. There are two different phases in the pathway. One is irreversible oxidative phase in which glucose-6P is converted to ribulose-5P by oxidative decarboxylation, and NADPH is generated. The other is reversible non-oxidative phase in which phosphorylated sugars are interconverted to generate xylulose-5P, ribulose-5P, and ribose-5P. Phosphoribosyl pyrophosphate (PRPP) formed from ribose-5P is an activated compound used in the biosynthesis of histidine and purine/pyrimidine nucleotides. This pathway map also shows the Entner-Doudoroff pathway where 6-P-gluconate is dehydrated and then cleaved into pyruvate and glyceraldehyde-3P.

Pentose phosphate pathway (Pentose phosphate cycle) (module M00004, complete in this genome)
(1) beta-D-Glucose 6-phosphate => D-Glucono-1,5-lactone 6-phosphate. beta-D-Glucose 6-phosphate + NADP+ <=> D-Glucono-1,5-lactone 6-phosphate + NADPH + H+ (R02736, EC 1.1.1.363, 1.1.1.49). Catalysed by glucose-6-phosphate 1-dehydrogenase: zwf (LA76x_2449), zwf (LA76x_4870). Alternatively: beta-D-Glucose 6-phosphate + NAD+ <=> D-Glucono-1,5-lactone 6-phosphate + NADH + H+ (R10907, EC 1.1.1.363). Catalysed by glucose-6-phosphate 1-dehydrogenase: zwf.
(2) D-Glucono-1,5-lactone 6-phosphate => 6-Phospho-D-gluconate. D-Glucono-1,5-lactone 6-phosphate + H2O <=> 6-Phospho-D-gluconate (R02035, EC 3.1.1.31). Catalysed by 6-phosphogluconolactonase: LA76x_2447, pgl (LA76x_4869).
(3) 6-Phospho-D-gluconate => D-Ribulose 5-phosphate. 6-Phospho-D-gluconate + NADP+ <=> D-Ribulose 5-phosphate + CO2 + NADPH + H+ (R01528, EC 1.1.1.44). Catalysed by 6-phosphogluconate dehydrogenase: gnd (LA76x_0930). Alternatively: 6-Phospho-D-gluconate + NAD+ <=> D-Ribulose 5-phosphate + CO2 + NADH + H+ (R10221, EC 1.1.1.343). Catalysed by 6-phosphogluconate dehydrogenase: gnd.
(4) D-Ribulose 5-phosphate <=> D-Xylulose 5-phosphate (R01529, EC 5.1.3.1). Catalysed by ribulose-phosphate 3-epimerase: rpe (LA76x_1031).
(5) From the product of step 3: D-Ribulose 5-phosphate <=> D-Ribose 5-phosphate. D-Ribose 5-phosphate <=> D-Ribulose 5-phosphate (R01056, EC 5.3.1.6). Catalysed by ribose 5-phosphate isomerase A: rpiA (LA76x_4196).
(6) D-Ribose 5-phosphate + D-Xylulose 5-phosphate <=> Sedoheptulose 7-phosphate + D-Glyceraldehyde 3-phosphate. Sedoheptulose 7-phosphate + D-Glyceraldehyde 3-phosphate <=> D-Ribose 5-phosphate + D-Xylulose 5-phosphate (R01641, EC 2.2.1.1). Catalysed by transketolase: tkt (LA76x_4143).
(7) Sedoheptulose 7-phosphate + D-Glyceraldehyde 3-phosphate <=> D-Erythrose 4-phosphate + D-Fructose 6-phosphate (R08575, EC 2.2.1.2). Catalysed by transaldolase: tal (LA76x_0338).
(8) D-Erythrose 4-phosphate + D-Xylulose 5-phosphate <=> D-Fructose 6-phosphate + D-Glyceraldehyde 3-phosphate. D-Fructose 6-phosphate + D-Glyceraldehyde 3-phosphate <=> D-Erythrose 4-phosphate + D-Xylulose 5-phosphate (R01067, EC 2.2.1.1). Catalysed by transketolase: tkt.
(9) D-Fructose 6-phosphate <=> alpha-D-Glucose 6-phosphate. alpha-D-Glucose 6-phosphate <=> D-Fructose 6-phosphate (R13199, EC 5.3.1.9). Catalysed by glucose-6-phosphate isomerase: pgi (LA76x_2066).
(10) alpha-D-Glucose 6-phosphate <=> beta-D-Glucose 6-phosphate (R02739, EC 5.3.1.9). Catalysed by glucose-6-phosphate isomerase: pgi.

Entner-Doudoroff pathway, glucose-6P => glyceraldehyde-3P + pyruvate (module M00008, complete in this genome)
(1) beta-D-Glucose 6-phosphate => D-Glucono-1,5-lactone 6-phosphate. Reaction R02736 (zwf), as in step 1 of module M00004.
(2) D-Glucono-1,5-lactone 6-phosphate => 6-Phospho-D-gluconate. Reaction R02035 (LA76x_2447, pgl), as in step 2 of module M00004.
(3) 6-Phospho-D-gluconate => 2-Dehydro-3-deoxy-6-phospho-D-gluconate. 6-Phospho-D-gluconate <=> 2-Dehydro-3-deoxy-6-phospho-D-gluconate + H2O (R02036, EC 4.2.1.12). Catalysed by phosphogluconate dehydratase: edd (LA76x_4867).
(4) 2-Dehydro-3-deoxy-6-phospho-D-gluconate <=> D-Glyceraldehyde 3-phosphate + Pyruvate (R05605, EC 4.1.2.14). Catalysed by 2-dehydro-3-deoxyphosphogluconate aldolase / (4S)-4-hydroxy-2-oxoglutarate aldolase: eda (LA76x_4865).

Further reactions
  D-Fructose 6-phosphate => D-Fructose 1,6-bisphosphate. ATP + D-Fructose 6-phosphate <=> ADP + D-Fructose 1,6-bisphosphate (R00756, EC 2.7.1.11). Catalysed by ATP-dependent phosphofructokinase / diphosphate-dependent phosphofructokinase: LA76x_4220.
  D-Fructose 1,6-bisphosphate <=> D-Glyceraldehyde 3-phosphate. D-Fructose 1,6-bisphosphate <=> Glycerone phosphate + D-Glyceraldehyde 3-phosphate (R01068, EC 4.1.2.13). Catalysed by fructose-bisphosphate aldolase, class I: fbab (LA76x_1368).
  D-Ribose 5-phosphate <=> 5-Phospho-alpha-D-ribose 1-diphosphate. ATP + D-Ribose 5-phosphate <=> AMP + 5-Phospho-alpha-D-ribose 1-diphosphate (R01049, EC 2.7.6.1). Catalysed by ribose-phosphate pyrophosphokinase: prs (LA76x_2897), prs (LA76x_3953).
  2-Dehydro-3-deoxy-D-gluconate => 2-Dehydro-3-deoxy-6-phospho-D-gluconate. ATP + 2-Dehydro-3-deoxy-D-gluconate <=> ADP + 2-Dehydro-3-deoxy-6-phospho-D-gluconate (R01541, EC 2.7.1.45). Catalysed by 2-dehydro-3-deoxygluconokinase: LA76x_2648.
  D-Fructose 6-phosphate <=> D-Fructose 1,6-bisphosphate. Diphosphate + D-Fructose 6-phosphate <=> Orthophosphate + D-Fructose 1,6-bisphosphate (R00764, EC 2.7.1.90). Catalysed by ATP-dependent phosphofructokinase / diphosphate-dependent phosphofructokinase: LA76x_4220.
  D-Fructose 1,6-bisphosphate => D-Fructose 6-phosphate. D-Fructose 1,6-bisphosphate + H2O <=> D-Fructose 6-phosphate + Orthophosphate (R00762, EC 3.1.3.11). Catalysed by fructose-1,6-bisphosphatase I: LA76x_0032.
  alpha-D-Glucose 6-phosphate <=> beta-D-Fructose 6-phosphate (R02740, EC 5.3.1.9). Catalysed by glucose-6-phosphate isomerase: pgi.
  D-Gluconic acid <=> 2-Keto-D-gluconic acid. D-Gluconic acid + NADP+ <=> 2-Keto-D-gluconic acid + NADPH + H+ (R01739, EC 1.1.1.215). Catalysed by glyoxylate/hydroxypyruvate/2-ketogluconate reductase: LA76x_3004.
  D-Glucose => D-Glucono-1,5-lactone. D-Glucose + Quinone <=> D-Glucono-1,5-lactone + Hydroquinone (R00305, EC 1.1.5.9). Catalysed by glucose dehydrogenase: LA76x_0711.
  D-Glucono-1,5-lactone => D-Gluconic acid. D-Glucono-1,5-lactone + H2O <=> D-Gluconic acid (R01519, EC 3.1.1.17). Catalysed by gluconolactonase: LA76x_4476.
  D-Ribose <=> D-Ribose 5-phosphate. ATP + D-Ribose <=> ADP + D-Ribose 5-phosphate (R01051, EC 2.7.1.15). Catalysed by ribokinase: LA76x_1435, LA76x_2617, LA76x_4691.
  alpha-D-Ribose 1-phosphate <=> D-Ribose 5-phosphate (R01057, EC 5.4.2.2). Catalysed by phosphomannomutase / phosphoglucomutase: LA76x_4631.
  Deoxyribose <=> 2-Deoxy-D-ribose 5-phosphate. 2-Deoxy-D-ribose 5-phosphate + ADP <=> Deoxyribose + ATP (R02750, EC 2.7.1.15). Catalysed by ribokinase: LA76x_1435, LA76x_2617, LA76x_4691.

Modules complete in this genome
  Pentose phosphate pathway (Pentose phosphate cycle) (M00004)
  PRPP biosynthesis, ribose-5P => PRPP (M00005)
  Pentose phosphate pathway, oxidative phase, glucose-6P => ribulose-5P (M00006)
  Pentose phosphate pathway, non-oxidative phase, fructose-6P => ribose-5P (M00007)
  Entner-Doudoroff pathway, glucose-6P => glyceraldehyde-3P + pyruvate (M00008)
